A KEGG organism pathway
Organism: Sphingopyxis sp. EG6 (Prokaryotes > Bacteria > Alphaproteobacteria > Sphingopyxis)
Projected from a reference pathway through KEGG orthologs, so not all of it need apply to this organism.
Only part of this genome's gene assignments is listed here.

Reactions:
UDP-N-acetyl-alpha-D-glucosamine => UDP-N-acetyl-3-(1-carboxyvinyl)-D-glucosamine. Phosphoenolpyruvate + UDP-N-acetyl-alpha-D-glucosamine <=> UDP-N-acetyl-3-(1-carboxyvinyl)-D-glucosamine + Orthophosphate (R00660, EC 2.5.1.7). Catalysed by UDP-N-acetylglucosamine 1-carboxyvinyltransferase: SPYCW_0678.
UDP-N-acetyl-3-(1-carboxyvinyl)-D-glucosamine => UDP-N-acetylmuramate. UDP-N-acetylmuramate + NAD+ <=> UDP-N-acetyl-3-(1-carboxyvinyl)-D-glucosamine + NADH + H+ (R03191, EC 1.3.1.98). Catalysed by UDP-N-acetylmuramate dehydrogenase: murB (SPYCW_2199).
UDP-N-acetylmuramate => UDP-N-acetylmuramoyl-L-alanine. ATP + UDP-N-acetylmuramate + L-Alanine <=> ADP + Orthophosphate + UDP-N-acetylmuramoyl-L-alanine (R03193, EC 6.3.2.8). Catalysed by UDP-N-acetylmuramate--alanine ligase: murC (SPYCW_2200), SPYCW_2220.
UDP-N-acetylmuramoyl-L-alanine => UDP-N-acetylmuramoyl-L-alanyl-D-glutamate. ATP + UDP-N-acetylmuramoyl-L-alanine + D-Glutamate <=> ADP + Orthophosphate + UDP-N-acetylmuramoyl-L-alanyl-D-glutamate (R02783, EC 6.3.2.9). Catalysed by UDP-N-acetylmuramoylalanine--D-glutamate ligase: SPYCW_2203.
UDP-N-acetylmuramoyl-L-alanyl-gamma-D-glutamyl-L-lysine + D-Alanyl-D-alanine => UDPMurNAc(oyl-L-Ala-D-gamma-Glu-L-Lys-D-Ala-D-Ala). ATP + UDP-N-acetylmuramoyl-L-alanyl-gamma-D-glutamyl-L-lysine + D-Alanyl-D-alanine <=> ADP + Orthophosphate + UDPMurNAc(oyl-L-Ala-D-gamma-Glu-L-Lys-D-Ala-D-Ala) (R04573, EC 6.3.2.10). Catalysed by UDP-N-acetylmuramoyl-tripeptide--D-alanyl-D-alanine ligase: SPYCW_2205.
UDPMurNAc(oyl-L-Ala-D-gamma-Glu-L-Lys-D-Ala-D-Ala) + di-trans,poly-cis-Undecaprenyl phosphate => MurAc(oyl-L-Ala-D-gamma-Glu-L-Lys-D-Ala-D-Ala)-diphospho-undecaprenol. UDPMurNAc(oyl-L-Ala-D-gamma-Glu-L-Lys-D-Ala-D-Ala) + di-trans,poly-cis-Undecaprenyl phosphate <=> UMP + MurAc(oyl-L-Ala-D-gamma-Glu-L-Lys-D-Ala-D-Ala)-diphospho-undecaprenol (R05629, EC 2.7.8.13). Catalysed by phospho-N-acetylmuramoyl-pentapeptide-transferase: mraY (SPYCW_2204).
MurAc(oyl-L-Ala-D-gamma-Glu-L-Lys-D-Ala-D-Ala)-diphospho-undecaprenol => Undecaprenyl-diphospho-N-acetylmuramoyl-(N-acetylglucosamine)-L-alanyl-gamma-D-glutamyl-L-lysyl-D-alanyl-D-alanine. MurAc(oyl-L-Ala-D-gamma-Glu-L-Lys-D-Ala-D-Ala)-diphospho-undecaprenol + UDP-N-acetyl-alpha-D-glucosamine <=> Undecaprenyl-diphospho-N-acetylmuramoyl-(N-acetylglucosamine)-L-alanyl-gamma-D-glutamyl-L-lysyl-D-alanyl-D-alanine + UDP (R05662, EC 2.4.1.227). Catalysed by UDP-N-acetylglucosamine--N-acetylmuramyl-(pentapeptide) pyrophosphoryl-undecaprenol N-acetylglucosamine transferase: murG (SPYCW_2201).
UDP-N-acetylmuramoyl-L-alanyl-D-glutamate => UDP-N-acetylmuramoyl-L-alanyl-gamma-D-glutamyl-meso-2,6-diaminopimelate. ATP + UDP-N-acetylmuramoyl-L-alanyl-D-glutamate + meso-2,6-Diaminoheptanedioate <=> ADP + Orthophosphate + UDP-N-acetylmuramoyl-L-alanyl-gamma-D-glutamyl-meso-2,6-diaminopimelate (R02788, EC 6.3.2.13). Catalysed by UDP-N-acetylmuramoyl-L-alanyl-D-glutamate--2,6-diaminopimelate ligase: murE (SPYCW_2206).
UDP-N-acetylmuramoyl-L-alanyl-gamma-D-glutamyl-meso-2,6-diaminopimelate + D-Alanyl-D-alanine => UDP-N-acetylmuramoyl-L-alanyl-D-glutamyl-6-carboxy-L-lysyl-D-alanyl-D-alanine. ATP + UDP-N-acetylmuramoyl-L-alanyl-gamma-D-glutamyl-meso-2,6-diaminopimelate + D-Alanyl-D-alanine <=> ADP + Orthophosphate + UDP-N-acetylmuramoyl-L-alanyl-D-glutamyl-6-carboxy-L-lysyl-D-alanyl-D-alanine (R04617, EC 6.3.2.10). Catalysed by UDP-N-acetylmuramoyl-tripeptide--D-alanyl-D-alanine ligase: SPYCW_2205.
UDP-N-acetylmuramoyl-L-alanyl-D-glutamyl-6-carboxy-L-lysyl-D-alanyl-D-alanine + di-trans,poly-cis-Undecaprenyl phosphate => Undecaprenyl-diphospho-N-acetylmuramoyl-L-alanyl-D-glutamyl-meso-2,6-diaminopimeloyl-D-alanyl-D-alanine. UDP-N-acetylmuramoyl-L-alanyl-D-glutamyl-6-carboxy-L-lysyl-D-alanyl-D-alanine + di-trans,poly-cis-Undecaprenyl phosphate <=> UMP + Undecaprenyl-diphospho-N-acetylmuramoyl-L-alanyl-D-glutamyl-meso-2,6-diaminopimeloyl-D-alanyl-D-alanine (R05630, EC 2.7.8.13). Catalysed by phospho-N-acetylmuramoyl-pentapeptide-transferase: mraY.
Undecaprenyl-diphospho-N-acetylmuramoyl-L-alanyl-D-glutamyl-meso-2,6-diaminopimeloyl-D-alanyl-D-alanine => Undecaprenyl-diphospho-N-acetylmuramoyl-(N-acetylglucosamine)-L-alanyl-D-glutamyl-meso-2,6-diaminopimeloyl-D-alanyl-D-alanine. Undecaprenyl-diphospho-N-acetylmuramoyl-L-alanyl-D-glutamyl-meso-2,6-diaminopimeloyl-D-alanyl-D-alanine + UDP-N-acetyl-alpha-D-glucosamine <=> Undecaprenyl-diphospho-N-acetylmuramoyl-(N-acetylglucosamine)-L-alanyl-D-glutamyl-meso-2,6-diaminopimeloyl-D-alanyl-D-alanine + UDP (R05032, EC 2.4.1.227). Catalysed by UDP-N-acetylglucosamine--N-acetylmuramyl-(pentapeptide) pyrophosphoryl-undecaprenol N-acetylglucosamine transferase: murG.
UDP-N-acetyl-3-(1-carboxyvinyl)-D-glucosamine => UDP-N-acetylmuramate. UDP-N-acetylmuramate + NADP+ <=> UDP-N-acetyl-3-(1-carboxyvinyl)-D-glucosamine + NADPH + H+ (R03192, EC 1.3.1.98). Catalysed by UDP-N-acetylmuramate dehydrogenase: murB.
D-Alanine <=> D-Alanyl-D-alanine. ATP + 2 D-Alanine <=> ADP + Orthophosphate + D-Alanyl-D-alanine (R01150, EC 6.3.2.4). Catalysed by D-alanine-D-alanine ligase: ddl (SPYCW_2198), ddl (SPYCW_3577).
trans,trans-Farnesyl diphosphate => di-trans,poly-cis-Undecaprenyl diphosphate. trans,trans-Farnesyl diphosphate + 8 Isopentenyl diphosphate <=> di-trans,poly-cis-Undecaprenyl diphosphate + 8 Diphosphate (R06447, EC 2.5.1.31). Catalysed by undecaprenyl diphosphate synthase: SPYCW_2282.
di-trans,poly-cis-Undecaprenyl diphosphate => di-trans,poly-cis-Undecaprenyl phosphate. di-trans,poly-cis-Undecaprenyl diphosphate + H2O <=> di-trans,poly-cis-Undecaprenyl phosphate + Orthophosphate (R05627, EC 3.6.1.27). Catalysed by undecaprenyl-diphosphatase: SPYCW_2419.

Other genes on the map:
SPYCW_2207: cell division protein FtsI (penicillin-binding protein 3) [K03587; EC 3.4.16.4]
SPYCW_2202: peptidoglycan glycosyltransferase [K03588; EC 2.4.99.28]
SPYCW_0987: peptidoglycan glycosyltransferase [K03814; EC 2.4.99.28]
SPYCW_0869: penicillin-binding protein 1A [K05366; EC 2.4.99.28, 3.4.16.4]
SPYCW_3019: penicillin-binding protein 1C [K05367; EC 2.4.99.28]
SPYCW_1943: penicillin-binding protein 2 [K05515; EC 3.4.16.4]
SPYCW_1944: peptidoglycan glycosyltransferase [K05837; EC 2.4.99.28]
SPYCW_1382: serine-type D-Ala-D-Ala carboxypeptidase (penicillin-binding protein 5/6) [K07258; EC 3.4.16.4]

The pathway described above: Peptidoglycan biosynthesis - Sphingopyxis sp. EG6
KEGG pathway speg00550
Class: Metabolism > Glycan biosynthesis and metabolism

Peptidoglycan is a macromolecule made of long aminosugar strands cross-linked by short peptides. It forms the cell wall in bacteria surrounding the cytoplasmic membrane. The glycan strands are typically comprised of repeating N-acetylglucosamine (GlcNAc) and N-acetylmuramic acid (MurNAc) disaccharides. Each MurNAc is linked to a peptide of three to five amino acid residues. Disaccharide subunits are first assembled on the cytoplasmic side of the bacterial membrane on a polyisoprenoid anchor (lipid I and II). Polymerization of disaccharide subunits by transglycosylases and cross-linking of glycan strands by transpeptidases occur on the other side of the membrane. Bacterial cell wall biosynthesis inhibitors form a major class of antibiotics.
